A KEGG organism pathway
Organism: Pseudomonas chlororaphis PCL1606 (Prokaryotes > Bacteria > other Gammaproteobacteria > Pseudomonas)
The steps and any description are KEGG's general ones. This genome's genes are matched to them by orthology.
Only part of this genome's gene assignments is listed here.

Reactions
2-Fluorobenzoate => 2-Fluorocyclohexadiene-cis,cis-1,2-diol-1-carboxylate. 2-Fluorobenzoate + NADH + H+ + Oxygen <=> 2-Fluorocyclohexadiene-cis,cis-1,2-diol-1-carboxylate + NAD+ (R08100, EC 1.14.12.10). Catalysed by benzoate/toluate 1,2-dioxygenase subunit alpha: PCL1606_21630; benzoate/toluate 1,2-dioxygenase subunit beta: PCL1606_21650.
2-Fluorobenzoate => 6-Fluorocyclohexadiene-cis,cis-1,2-diol-1-carboxylate. 2-Fluorobenzoate + NADH + H+ + Oxygen <=> 6-Fluorocyclohexadiene-cis,cis-1,2-diol-1-carboxylate + NAD+ (R08101, EC 1.14.12.10). Catalysed by benzoate/toluate 1,2-dioxygenase subunit alpha: PCL1606_21630; benzoate/toluate 1,2-dioxygenase subunit beta: PCL1606_21650.
3-Fluorocatechol => 2-Fluoro-cis,cis-muconate. 3-Fluorocatechol + Oxygen <=> 2-Fluoro-cis,cis-muconate (R08114, EC 1.13.11.1). Catalysed by catechol 1,2-dioxygenase: PCL1606_21610.
4-Fluorocatechol => 3-Fluoro-cis,cis-muconate. 4-Fluorocatechol + Oxygen <=> 3-Fluoro-cis,cis-muconate (R08115, EC 1.13.11.1). Catalysed by catechol 1,2-dioxygenase: PCL1606_21610.
3-Fluoro-cis,cis-muconate <=> 4-Fluoromuconolactone (R08116, EC 5.5.1.1). Catalysed by muconate cycloisomerase: PCL1606_21590.
3-Fluorobenzoate => 3-Fluorocyclohexadiene-cis,cis-1,2-diol-1-carboxylate. 3-Fluorobenzoate + NADH + Oxygen + H+ <=> 3-Fluorocyclohexadiene-cis,cis-1,2-diol-1-carboxylate + NAD+ (R08108, EC 1.14.12.10). Catalysed by benzoate/toluate 1,2-dioxygenase subunit alpha: PCL1606_21630; benzoate/toluate 1,2-dioxygenase subunit beta: PCL1606_21650.
3-Fluorocyclohexadiene-cis,cis-1,2-diol-1-carboxylate => 3-Fluorocatechol. 3-Fluorocyclohexadiene-cis,cis-1,2-diol-1-carboxylate + NAD+ <=> 3-Fluorocatechol + NADH + CO2 + H+ (R08111, EC 1.3.1.25). Catalysed by dihydroxycyclohexadiene carboxylate dehydrogenase: PCL1606_21670.
3-Fluorobenzoate => 5-Fluorocyclohexadiene-cis,cis-1,2-diol-1-carboxylate. 3-Fluorobenzoate + NADH + H+ + Oxygen <=> 5-Fluorocyclohexadiene-cis,cis-1,2-diol-1-carboxylate + NAD+ (R08109, EC 1.14.12.10). Catalysed by benzoate/toluate 1,2-dioxygenase subunit alpha: PCL1606_21630; benzoate/toluate 1,2-dioxygenase subunit beta: PCL1606_21650.
5-Fluorocyclohexadiene-cis,cis-1,2-diol-1-carboxylate => 4-Fluorocatechol. 5-Fluorocyclohexadiene-cis,cis-1,2-diol-1-carboxylate + NAD+ <=> 4-Fluorocatechol + NADH + CO2 + H+ (R08112, EC 1.3.1.25). Catalysed by dihydroxycyclohexadiene carboxylate dehydrogenase: PCL1606_21670.
4-Fluorobenzoate => 4-Fluorocyclohexadiene-cis,cis-1,2-diol-1-carboxylate. 4-Fluorobenzoate + NADH + H+ + Oxygen <=> 4-Fluorocyclohexadiene-cis,cis-1,2-diol-1-carboxylate + NAD+ (R08110, EC 1.14.12.10). Catalysed by benzoate/toluate 1,2-dioxygenase subunit alpha: PCL1606_21630; benzoate/toluate 1,2-dioxygenase subunit beta: PCL1606_21650.
4-Fluorocyclohexadiene-cis,cis-1,2-diol-1-carboxylate => 4-Fluorocatechol. 4-Fluorocyclohexadiene-cis,cis-1,2-diol-1-carboxylate + NAD+ <=> 4-Fluorocatechol + NADH + CO2 + H+ (R08113, EC 1.3.1.25). Catalysed by dihydroxycyclohexadiene carboxylate dehydrogenase: PCL1606_21670.

Name of this pathway: Fluorobenzoate degradation - Pseudomonas chlororaphis PCL1606
KEGG pathway pcz00364
Class: Metabolism > Xenobiotics biodegradation and metabolism
